EMBL GEMs Bacillus flexus KLBMP 4941: Transport, Outer Membrane Porin
Organism: Bacillus flexus KLBMP 4941
59 reactions and 2 genes.
The model file names no subsystems; reactions are grouped by the subsystem or pathway that their identifiers have in BiGG, VMH, KEGG or MetaCyc, so a group may be only a fragment of its pathway.

1. 5-Dehydro-D-gluconate transport via diffusion (extracellular to periplasm) (5DGLCNtex)
   5-Dehydro-D-gluconate [extracellular space] <-> 5-Dehydro-D-gluconate [periplasm]

2. Acetate transport via diffusion (extracellular to periplasm) (ACtex)
   Acetate [extracellular space] <-> Acetate [periplasm]
   Genes: WP_061785597.1

3. Adenine transport via diffusion (extracellular to periplasm) (ADEtex)
   Adenine [extracellular space] <-> Adenine [periplasm]

4. L-aspartate transport via diffusion (extracellular to periplasm) (ASPtex)
   L-Aspartate [extracellular space] <-> L-Aspartate [periplasm]

5. Butyrate transport via diffusion (extracellular to periplasm) (BUTtex)
   Butyrate (n-C4:0) [extracellular space] <-> Butyrate (n-C4:0) [periplasm]
   Genes: WP_061785597.1

6. Calcium (Ca+2) transport via diffusion (extracellular to periplasm) (CA2tex), EC 3.6.3.8
   Calcium [extracellular space] <-> Calcium [periplasm]
   Genes: WP_061785597.1

7. Cadmium (Cd+2) transport via diffusion (extracellular to periplasm) (CD2tex)
   Cadmium [extracellular space] <-> Cadmium [periplasm]
   Genes: WP_061785597.1

8. Chloride (Cl-1) transport via diffusion (extracellular to periplasm) (CLtex)
   Chloride [extracellular space] <-> Chloride [periplasm]
   Genes: WP_061785597.1

9. CO2 transport via diffusion (extracellular to periplasm) (CO2tex)
   CO2 [extracellular space] <-> CO2 [periplasm]
   Genes: WP_061785597.1

10. Cobalt (Co+2) transport via diffusion (extracellular to periplasm) (COBALT2tex)
   Co2+ [extracellular space] <-> Co2+ [periplasm]
   Genes: WP_061785597.1

11. L-carnitine transport via diffusion (extracellular to periplasm) (CRNtex)
   L-Carnitine [extracellular space] <-> L-Carnitine [periplasm]

12. Copper (Cu+2) transport via diffusion (extracellular to periplasm) (CU2tex)
   Cu2+ [extracellular space] <-> Cu2+ [periplasm]
   Genes: WP_061785597.1

13. D-Alanine transport via diffusion (extracellular to periplasm) (DALAtex)
   D-Alanine [extracellular space] <-> D-Alanine [periplasm]

14. Decanoate transport via diffusion (extracellular to periplasm) (DCAtex)
   Decanoate (n-C10:0) [extracellular space] <-> Decanoate (n-C10:0) [periplasm]

15. Ethanol transport via diffusion (extracellular to periplasm) (ETOHtex)
   Ethanol [extracellular space] <-> Ethanol [periplasm]
   Genes: WP_061785597.1

16. Iron (II) transport via diffusion (extracellular to periplasm) (FE2tex)
   Fe2+ [extracellular space] <-> Fe2+ [periplasm]
   Genes: WP_061785597.1

17. Formamide transport via diffusion extracellular to periplasm (FOAMtex)
   Formamide [extracellular space] <-> Formamide [periplasm]

18. Formate transport via diffusion (extracellular to periplasm) (FORtex)
   Formate [extracellular space] <-> Formate [periplasm]
   Genes: WP_061785597.1

19. Fumarate transport via diffusion (extracellular to periplasm) (FUMtex)
   Fumarate [extracellular space] <-> Fumarate [periplasm]

20. Glycero-3-phosphoethanolamine transport via diffusion (extracellular to periplasm) (G3PEtex)
   Sn-Glycero-3-phosphoethanolamine [extracellular space] <-> Sn-Glycero-3-phosphoethanolamine [periplasm]

21. D-glucuronat transport via diffusion (extracellular to periplasm) (GLCURtex)
   D-Glucuronate [extracellular space] <-> D-Glucuronate [periplasm]
   Genes: WP_061785597.1

22. Glycerol transport via diffusion (extracellular to periplasm) (GLYCtex)
   Glycerol [extracellular space] <-> Glycerol [periplasm]
   Genes: WP_061785597.1

23. H2O transport via diffusion (extracellular to periplasm) (H2Otex)
   H2O [extracellular space] <-> H2O [periplasm]
   Genes: WP_061785597.1 (can also be spontaneous)

24. Hydrogen transport via diffusion (extracellular to periplasm) (H2tex)
   H2 [extracellular space] <-> H2 [periplasm]
   Genes: WP_061785597.1

25. Proton transport via diffusion (extracellular to periplasm) (Htex)
   H+ [extracellular space] <-> H+ [periplasm]
   Genes: WP_061785597.1

26. Hypoxanthine transport via diffusion (extracellular to periplasm) (HYXNtex)
   Hypoxanthine [extracellular space] <-> Hypoxanthine [periplasm]
   Genes: WP_061785597.1

27. Citrate transport via diffusion extracellular to periplasm (ICITtex)
   Isocitrate [extracellular space] <-> Isocitrate [periplasm]

28. L-idonate transport via diffusion (extracellular to periplasm) (IDONtex)
   L-Idonate [extracellular space] <-> L-Idonate [periplasm]

29. L-isoleucine transport via diffusion (extracellular to periplasm) (ILEtex)
   L-Isoleucine [extracellular space] <-> L-Isoleucine [periplasm]
   Genes: WP_061785597.1

30. Potassium transport via diffusion (extracellular to periplasm) (Ktex)
   Potassium [extracellular space] <-> Potassium [periplasm]
   Genes: WP_061785597.1

31. L-alanyl-D-glutamate transport via diffusion (extracellular to periplasm) (LALADGLUtex)
   L-alanine-D-glutamate [extracellular space] <-> L-alanine-D-glutamate [periplasm]

32. L-leucine transport via diffusion (extracellular to periplasm) (LEUtex)
   L-Leucine [extracellular space] <-> L-Leucine [periplasm]
   Genes: WP_061785597.1

33. L-lysine transport via diffusion (extracellular to periplasm) (LYStex)
   L-Lysine [extracellular space] <-> L-Lysine [periplasm]
   Genes: WP_061785597.1

34. Melibiose transport via diffusion (extracellular to periplasm) (MELIBtex)
   Melibiose [extracellular space] <-> Melibiose [periplasm]

35. Methanol transport via diffusion (extracellular to periplasm) (MEOHtex)
   Methanol [extracellular space] <-> Methanol [periplasm]
   Genes: WP_061785597.1

36. Magnesium (Mg+2) transport via diffusion (extracellular to periplasm) (MG2tex)
   Magnesium [extracellular space] <-> Magnesium [periplasm]
   Genes: WP_061785597.1

37. Mannitol transport via diffusion (extracellular to periplasm) (MNLtex)
   D-Mannitol [extracellular space] <-> D-Mannitol [periplasm]

38. Manganese (Mn+2) transport via diffusion (extracellular to periplasm) (MNtex)
   Mn2+ [extracellular space] <-> Mn2+ [periplasm]
   Genes: WP_061785597.1

39. Sodium transport via diffusion (extracellular to periplasm) (NAtex)
   Sodium [extracellular space] <-> Sodium [periplasm]
   Genes: WP_061785597.1

40. Ammonia transport via diffusion (extracellular to periplasm) (NH4tex)
   Ammonium [extracellular space] <-> Ammonium [periplasm]
   Genes: WP_061785597.1 (can also be spontaneous)

41. Nickel transport via diffusion (extracellular to periplasm) (NI2tex)
   Nickel [extracellular space] <-> Nickel [periplasm]
   Genes: WP_061785597.1

42. Nitrite transport via diffusion (extracellular to periplasm) (NO2tex)
   Nitrite [extracellular space] <-> Nitrite [periplasm]
   Genes: WP_061785597.1

43. Nitrate transport via diffusion (extracellular to periplasm) (NO3tex)
   Nitrate [extracellular space] <-> Nitrate [periplasm]
   Genes: WP_061785597.1

44. Oxaloacetate transport via diffusion extracellular to periplasm (OAAtex), EC 5.3.2.2
   Oxaloacetate [extracellular space] <-> Oxaloacetate [periplasm]

45. Octanoate transport via diffusion (extracellular to periplasm) (OCTAtex)
   Octanoate (n-C8:0) [extracellular space] <-> Octanoate (n-C8:0) [periplasm]

46. Orotate transport via diffusion (extracellular to periplasm) (OROTtex)
   Orotate [extracellular space] <-> Orotate [periplasm]

47. Phosphate transport via diffusion (extracellular to periplasm) (PItex)
   Phosphate [extracellular space] <-> Phosphate [periplasm]
   Genes: WP_061785597.1

48. Pantothenate transport via diffusion (extracellular to periplasm) (PNTOtex)
   (R)-Pantothenate [extracellular space] <-> (R)-Pantothenate [periplasm]

49. Propionate transport via diffusion (PPAtex)
   Propionate (n-C3:0) [extracellular space] <-> Propionate (n-C3:0) [periplasm]
   Genes: WP_061785597.1

50. Pyruvate transport via diffusion (extracellular to periplasm) (PYRtex)
   Pyruvate [extracellular space] <-> Pyruvate [periplasm]
   Genes: WP_061785597.1

51. Raffinose transport transport via diffusion extracellular to periplasm (RAFFtex)
   Raffinose [extracellular space] <-> Raffinose [periplasm]

52. Sulfate transport via diffusion (extracellular to periplasm) (SO4tex)
   Sulfate [extracellular space] <-> Sulfate [periplasm]
   Genes: WP_061785597.1

53. Spermidine transport via diffusion (extracellular to periplasm) (SPMDtex)
   Spermidine [extracellular space] <-> Spermidine [periplasm]

54. Sucrose transport transport via diffusion (extracellular to periplasm) (SUCRtex)
   Sucrose [extracellular space] <-> Sucrose [periplasm]

55. Sucrose transport via permease (SUCtpp)
   Sucrose [periplasm] -> Sucrose [cytosol]
   Genes: WP_078989526.1

56. Taurine transport via diffusion (extracellular to periplasm) (TAURtex)
   Taurine [extracellular space] <-> Taurine [periplasm]
   Genes: WP_061785597.1

57. UMP transport via diffusion (extracellular to periplasm) (UMPtex)
   UMP [extracellular space] <-> UMP [periplasm]

58. L-valine transport via diffusion (extracellular to periplasm) (VALtex)
   L-Valine [extracellular space] <-> L-Valine [periplasm]
   Genes: WP_061785597.1

59. Zinc (Zn+2) transport via diffusion (extracellular to periplasm) (Zn2tex)
   Zinc [extracellular space] <-> Zinc [periplasm]
   Genes: WP_061785597.1

Genes: WP_061785597.1, WP_078989526.1